Carbohydrates and related molecules in Pediococcus pentosaceus ATCC 25745
Subsystem of EMBL GEMs Pediococcus pentosaceus ATCC 25745, a genome-scale metabolic model of Pediococcus pentosaceus ATCC 25745. It holds 10 reactions and 8 genes.
The model file names no subsystems; reactions are grouped by the subsystem or pathway that their identifiers have in BiGG, VMH, KEGG or MetaCyc, so a group may be only a fragment of its pathway.

1. Arabinose reductase, EC 1.1.1.2, 1.1.1.21
   L-Arabinose + H+ + NADPH <=> NADP+ + L Arabinitol  (cytosol)
   Genes: PEPE_RS00125

2. Beta glucosidase  cellobiose, EC 3.2.1.21, 3.2.1.74
   H2O + Cellobiose => 2 D-Glucose  (extracellular space)
   Genes: PEPE_RS07785

3. Beta glucosidase  methyl alpha D glucoside, EC 3.2.1.21
   H2O + Alpha Methyl D glucoside => D-Glucose + Methanol  (extracellular space)
   Genes: PEPE_RS07785

4. Beta glucosidase, EC 3.2.1.21
   H2O + Beta Methylglucoside => D-Glucose + Methanol  (extracellular space)
   Genes: PEPE_RS07785

5. Glyoxalate carboligase, EC 4.1.1.47
   2 Glyoxylate + H+ => CO2 + 2 Hydroxy 3 oxopropanoate  (cytosol)
   Genes: spxB

6. 2 hydroxy 3 oxopropionate reductase  NAD, EC 1.1.1, 1.1.1.60
   (R)-Glycerate + NAD+ <=> H+ + NADH + 2 Hydroxy 3 oxopropanoate  (cytosol)
   Genes: PEPE_RS01760

7. Gluconokinase, EC 2.7.1.12
   ATP + D Gluconate => 6-Phospho-D-gluconate + ADP + H+  (cytosol)
   Genes: gntK

8. Maltodextrin glucosidase  dextrin
   2 H2O + Dextrin => 2 D-Glucose  (cytosol)
   Genes: PEPE_RS02555

9. B phosphoglucomutase, EC 5.4.2.6
   Beta D glucose 6 phosphate <=> Beta D Glucose 1 phosphate  (cytosol)
   Genes: pgmB

10. Salicin 6 phosphate glucohydrolase, EC 3.2.1.86
   H2O + Salicin 6-phosphate => D-Glucose 6-phosphate + 2 Hydroxymethyl phenol  (cytosol)
   Genes: PEPE_RS00525